Path2Models BMID000000142478: Histidine metabolism
Organism: Hydrogenobaculum sp. HO
9 reactions and 9 genes.
The model assigns no subsystems; reactions are grouped by the KEGG pathway of their KEGG reaction, so a group may be only a fragment of its pathway. Arrows are two-way because the pipeline did not curate directions.

1. 1-(5-phospho-D-ribosyl)-ATP:diphosphate phospho-alpha-D-ribosyl-transferase (MNXR55088_i), EC 2.4.2.17
   ATP + 5-phosphoribosyl diphosphate ⇌ diphosphate(3-) + 1-(5-phospho-D-ribosyl)-ATP  (intracellular)
   Genes: HydHO_0429 or HydHO_0621

2. Phosphoribosyl-ATP pyrophosphohydrolase (MNXR4426_i), EC 3.6.1.31
   H(+) + diphosphate(3-) + 1-(5-phosphoribosyl)-5'-AMP ⇌ 1-(5-phospho-D-ribosyl)-ATP + H2O  (intracellular)
   Genes: HydHO_0860

3. 5-Amino-2-oxopentanoate:2-oxoglutarate aminotransferase (MNXR31722_i), EC 2.6.1.9
   3-(imidazol-4-yl)-2-oxopropyl phosphate(2-) + L-glutamate ⇌ L-histidinol phosphate(1-) + 2-oxoglutarate  (intracellular)
   Genes: HydHO_1089

4. D-erythro-1-(Imidazol-4-yl)glycerol 3-phosphate hydro-lyase (MNXR3090_i), EC 4.2.1.19
   3-(imidazol-4-yl)-2-oxopropyl phosphate(2-) + H2O ⇌ D-erythro-1-(imidazol-4-yl)glycerol 3-phosphate(2-)  (intracellular)
   Genes: HydHO_0356

5. R04558 (MNXR31741_i), EC 2.4.2.-, 4.1.3.-
   H(+) + D-erythro-1-(imidazol-4-yl)glycerol 3-phosphate(2-) + 5-amino-1-(5-phospho-D-ribosyl)imidazole-4-carboxamide(2-) + L-glutamate ⇌ 5-[(5-phospho-1-deoxy-D-ribulos-1-ylimino)methylamino]-1-(5-phospho-D-ribosyl)imidazole-4-carboxamide + L-glutamine zwitterion  (intracellular)
   Genes: HydHO_0438 or HydHO_1366

6. N-(5'-Phospho-D-ribosylformimino)-5-amino-1- (5''-phospho-D-ribosyl)-4-imidazolecarboxamide ketol-isomerase (MNXR4439_i), EC 5.3.1.16
   1-(5-phospho-D-ribosyl)-5-[(5-phospho-D-ribosylamino)methylideneamino]imidazole-4-carboxamide(4-) ⇌ 5-[(5-phospho-1-deoxy-D-ribulos-1-ylimino)methylamino]-1-(5-phospho-D-ribosyl)imidazole-4-carboxamide  (intracellular)
   Genes: HydHO_0795

7. 1-(5-phospho-D-ribosyl)-AMP 1,6-hydrolase (MNXR4424_i), EC 3.5.4.19
   1-(5-phospho-D-ribosyl)-5-[(5-phospho-D-ribosylamino)methylideneamino]imidazole-4-carboxamide(4-) ⇌ 1-(5-phosphoribosyl)-5'-AMP + H2O  (intracellular)
   Genes: HydHO_0860

8. L-histidinal:NAD+ oxidoreductase (MNXR59227_i), EC 1.1.1.23
   H2O + L-histidinal + NAD(+) ⇌ 2 H(+) + NADH(2-) + L-histidine zwitterion  (intracellular)
   Genes: HydHO_0887

9. L-Histidinol:NAD+ oxidoreductase (MNXR58251_i), EC 1.1.1.23
   H(+) + NADH(2-) + L-histidinal ⇌ L-histidinol(1+) + NAD(+)  (intracellular)
   Genes: HydHO_0887

Genes: HydHO_0429, HydHO_0621, HydHO_0887, HydHO_1089, HydHO_0356, HydHO_0795, HydHO_0860, HydHO_0438, HydHO_1366